One subsystem of Path2Models BMID000000141633, a genome-scale metabolic model of Gloeobacter violaceus (strain PCC 7421): 12 reactions and 23 genes.
The model assigns no subsystems; reactions are grouped by the KEGG pathway of their KEGG reaction, so a group may be only a fragment of its pathway. Arrows are two-way because the pipeline did not curate directions.

- 2 H(+) + NADH(2-) + succinate(2-) <-> 4-oxobutanoate + H2O + NAD(+) in the intracellular. Succinate-semialdehyde:NAD+ oxidoreductase (EC 1.2.1.16, 1.2.1.24), encoded by gll2805. KEGG R00713.
- 2 H(+) + succinate(2-) + NADPH <-> 4-oxobutanoate + H2O + NADP(+) in the intracellular. Succinate-semialdehyde:NADP+ oxidoreductase (EC 1.2.1.16, 1.2.1.79), encoded by gll2805 or MetaCyc_GH9A_2840_MONOMER. KEGG R00714.
- H(+) + butanal + NADPH <-> butan-1-ol + NADP(+) in the intracellular. R03545 (EC 1.1.1.-), no gene assigned. KEGG R03545.
- H(+) + butanoyl-CoA + NADPH <-> butanal + CoA + NADP(+) in the intracellular. butanal:NADP+ oxidoreductase (CoA-acylating) (EC 1.2.1.10, 1.2.1.57), no gene assigned. KEGG R01173.
- 4-oxobutanoate + L-glutamate <-> 4-aminobutanoate + 2-oxoglutarate in the intracellular. 4-aminobutanoate:2-oxoglutarate aminotransferase (EC 2.6.1.19), encoded by glr3849 or MetaCyc_GH9A_3899_MONOMER. KEGG R01648.
- 4-oxobutanoate + L-alanine zwitterion <-> 4-aminobutanoate + pyruvate in the intracellular. 4-aminobutyrate transaminase (pyruvate dependent) (EC 2.6.1.-, 2.6.1.96), encoded by glr3849. KEGG R10178.
- H(+) + 2 pyruvate <-> CO(2) + 2-acetyllactate in the intracellular. pyruvate:pyruvate acetaldehydetransferase (decarboxylating) (EC 2.2.1.6, 4.1.3.18), encoded by gvip151 or gvip386 or gvip452 or MetaCyc_GH9A_2839_MONOMER or MetaCyc_GH9A_1146_MONOMER or MetaCyc_GH9A_3321_MONOMER. KEGG R00006, R00226.
- H(+) + 2-acetyllactate <-> CO(2) + (R)-acetoin in the intracellular. 2-Acetolactate carboxy-lyase (EC 4.1.1.5), encoded by MetaCyc_GH9A_2870_MONOMER. KEGG R02947, R02948.
- H(+) + CO(2) + reduced ferredoxin + acetyl-CoA(4-) <-> CoA + oxidized ferredoxin + pyruvate in the intracellular. pyruvate:ferredoxin 2-oxidoreductase (CoA-acetylating) (EC 1.2.7.-, 1.2.7.1), encoded by gll1092 or gll2569 or glr1529 or glr1530 or glr2844 or glr2846 or glr3029 or glr3745. KEGG R01196.
- CoA + pyruvate <-> acetyl-CoA(4-) + formate in the intracellular. Acetyl-CoA:formate C-acetyltransferase (EC 1.97.1.4, 2.3.1.54), encoded by glr3745 or gll1092 or gll2569 or glr1529 or glr1530 or glr2844 or glr2846 or glr3029 or MetaCyc_GH9A_3795_MONOMER. KEGG R00212.
- succinate(2-) + Ubiquinone <-> Ubiquinol + fumarate(2-) in the intracellular. Succinate:ubiquinone oxidoreductase (EC 1.3.5.1), encoded by glr2944 or glr2945 or glr2988. KEGG R02164.
- fumarate(2-) <-> maleate(2-) in the intracellular. Maleate cis-trans-isomerase (EC 5.2.1.1), no gene assigned. KEGG R01087.

Subsystem: Butanoate metabolism